filtered-Reactions.tbl (DriesClose/Validation-PaRMMoSaHN): D-galactose degradation I (Leloir pathway)
Organism: an organism or community that the file does not name
14 reactions and 6 genes.

1. UDPglucose 4-epimerase (rxn00214_c0), EC 5.1.3.2
   UDP-glucose <-> UDP-galactose  (cytosol)
   Genes: HFBJIN_22550

2. UDPglucose:alpha-D-galactose-1-phosphate uridylyltransferase (rxn00701_c0), EC 2.7.7.12
   UDP-glucose + D-Galactose 1-phosphate <-> Glucose-1-phosphate + UDP-galactose  (cytosol)
   Genes: HFBJIN_22555

3. alpha-D-Glucose 1-phosphate 1,6-phosphomutase (rxn00704_c0), EC 5.4.2.2, 2.7.5.1
   Glucose-1-phosphate <-> D-glucose-6-phosphate  (cytosol)
   Genes: HFBJIN_05355

4. alpha-D-glucose 1,6-phosphomutase (rxn12204_c0), EC 5.4.2.2, 2.7.5.1
   Glucose-1-phosphate <-> beta-D-Glucose 6-phosphate  (cytosol)
   Genes: HFBJIN_05355

5. UDP-N-acetyl-D-glucosamine 4-epimerase (rxn00295_c0), EC 5.1.3.2
   UDP-N-acetylglucosamine <-> UDP-N-acetyl-D-galactosamine  (cytosol)
   Genes: HFBJIN_22550

6. D-Ribose 1,5-phosphomutase (rxn00778_c0), EC 5.4.2.7, 2.7.5.6
   Ribose 1-phosphate <-> ribose-5-phosphate  (cytosol)
   Genes: HFBJIN_05355 or HFBJIN_16230

7. D-glucose 1-epimerase (rxn01171_c0), EC 5.1.3.3
   D-Glucose <-> beta-D-Glucose  (cytosol)
   Genes: HFBJIN_22755

8. dTDPglucose 4-epimerase (rxn02138_c0), EC 5.1.3.2
   dTDPglucose <-> dTDP-galactose  (cytosol)
   Genes: HFBJIN_22550

9. alpha-D-Hexose 1-phosphate 1,6-phosphomutase (rxn02379_c0), EC 5.4.2.2, 2.7.5.1
   alpha-D-Hexose 1-phosphate <-> alpha-D-Hexose 6-phosphate  (cytosol)
   Genes: HFBJIN_05355

10. aldose-1-epimerase (rxn08582_c0), EC 5.1.3.3
   beta D-Galactose <-> Galactose  (cytosol)
   Genes: HFBJIN_22755

11. ATP:D-galactose 1-phosphotransferase (rxn00808_c0), EC 2.7.1.6
   ATP + Galactose -> H+ + ADP + D-Galactose 1-phosphate  (cytosol)
   Genes: HFBJIN_22545

12. D-Ribose 1,5-phosphomutase (rxn15115_c0), EC 5.4.2.7, 2.7.5.6
   Ribose 1-phosphate <-> alpha-D-Ribose 5-phosphate  (cytosol)
   Genes: HFBJIN_05355 or HFBJIN_16230

13. ATP:D-galactose 1-phosphotransferase (rxn15120_c0), EC 2.7.1.6
   ATP + beta D-Galactose -> H+ + ADP + D-Galactose 1-phosphate  (cytosol)
   Genes: HFBJIN_22545

14. ATP:D-galactose 1-phosphotransferase (rxn15121_c0), EC 2.7.1.6
   ATP + alpha-D-Galactose -> H+ + ADP + D-Galactose 1-phosphate  (cytosol)
   Genes: HFBJIN_22545